L_lactis_NZ9000 (DriesClose/Validation-PaRMMoSaHN): trehalose degradation IV
Organism: an organism or community that the file does not name
7 reactions and 5 genes.

- Phosphate + TRHL -> D-Glucose + beta-D-Glucose 1-phosphate in the cytosol. alpha,alpha-Trehalose:orthophosphate beta-D-glucosyltransferase (EC 2.4.1.64), encoded by KDHFCO_02365 or KDHFCO_02535 or KDHFCO_03935.
- D-Glucose + ATP -> H+ + ADP + D-glucose-6-phosphate in the cytosol. ATP:D-glucose 6-phosphotransferase (EC 2.7.1.1, 2.7.1.2), encoded by KDHFCO_11945.
- beta-D-Glucose 1-phosphate <-> beta-D-Glucose 6-phosphate in the cytosol. beta-D-Glucose 1-phosphate 1,6-phosphomutase (EC 5.4.2.6), encoded by KDHFCO_02370.
- Phosphate + TRHL -> beta-D-Glucose + beta-D-Glucose 1-phosphate in the cytosol. alpha,alpha-Trehalose:orthophosphate beta-D-glucosyltransferase (EC 2.4.1.64), encoded by KDHFCO_02365 or KDHFCO_02535 or KDHFCO_03935.
- beta-D-Glucose + ATP -> H+ + ADP + beta-D-Glucose 6-phosphate in the cytosol. ATP:beta-D-glucose 6-phosphotransferase (EC 2.7.1.1, 2.7.1.2), encoded by KDHFCO_11945.
- Phosphate + TRHL -> beta-D-Glucose 1-phosphate + ALPHA-D-GLUCOSE in the cytosol. alpha,alpha-Trehalose:orthophosphate beta-D-glucosyltransferase (EC 2.4.1.64), encoded by KDHFCO_02365 or KDHFCO_02535 or KDHFCO_03935.
- ATP + ALPHA-D-GLUCOSE -> H+ + ADP + 6-O-phosphonato-alpha-D-glucopyranose in the cytosol. ATP:alpha-D-glucose 6-phosphotransferase (EC 2.7.1.1, 2.7.1.2), encoded by KDHFCO_11945.